Path2Models BMID000000140571: Reactions with no subsystem (part 5 of 7)
Organism: Runella slithyformis (strain ATCC 29530 / DSM 19594 / LMG 11500 / NCIMB 11436 / LSU 4)
860 reactions and 732 genes.

449. MNXR24226_i
   H(+) + NH4(+) ⇌ NH4(+)  (intracellular)

450. MNXR37222_i, EC 2.5.1.61
   4 H(+) + H2O + 4 porphobilinogen(1-) ⇌ 4 H(+) + 4 NH4(+) + hydroxymethylbilane  (intracellular)
   Genes: MetaCyc_GHKZ_2544_MONOMER

451. MNXR32575_i, EC 4.2.1.75
   H2O + uroporphyrinogen III(8-) ⇌ hydroxymethylbilane  (intracellular)
   Genes: MetaCyc_GHKZ_3544_MONOMER

452. Monocarboxylic acid amide amidohydrolase (MNXR35946_i), EC 3.5.1.4
   H2O + monocarboxylic acid amide ⇌ H(+) + NH4(+) + fatty acid anion  (intracellular)
   Genes: MetaCyc_GHKZ_368_MONOMER
   KEGG R03909

453. L-glutamate:ferredoxin oxidoreductase (deaminating) (MNXR61343_i), EC 1.4.7.1
   3 H(+) + NH4(+) + 2 reduced ferredoxin + 2-oxoglutarate ⇌ 2 oxidized ferredoxin + H2O + L-glutamate  (intracellular)
   Genes: MetaCyc_GHKZ_4426_MONOMER
   KEGG R10086

454. MNXR63614_i, EC 6.3.5.11
   2 H2O + 2 ATP + 2 L-glutamine zwitterion + cobyrinate ⇌ 3 H(+) + 2 ADP + 2 L-glutamate + 2 phosphate + cob(II)yrinic acid a,c diamide(4-)  (intracellular)
   Genes: MetaCyc_GHKZ_6016_MONOMER or MetaCyc_GHKZ_5952_MONOMER or MetaCyc_GHKZ_5877_MONOMER or MetaCyc_GHKZ_5788_MONOMER or MetaCyc_GHKZ_5751_MONOMER or MetaCyc_GHKZ_5655_MONOMER

455. MNXR37935_i, EC 6.3.2.17
   a 5,10-methylene-tetrahydrofolate + ATP + L-glutamate ⇌ a 5,10-methylene-tetrahydrofolate + ADP + phosphate  (intracellular)
   Genes: MetaCyc_GHKZ_4613_MONOMER

456. MNXR37110_i, EC 6.3.2.17
   ATP + an N10-formyl-tetrahydrofolate + L-glutamate ⇌ ADP + an N10-formyl-tetrahydrofolate + phosphate  (intracellular)
   Genes: MetaCyc_GHKZ_4613_MONOMER

457. MNXR22733_i, EC 3.5.4.9
   5,10-methenyl-tetrahydropteroyl-[γ-Glu](n) + H2O ⇌ an N10-formyl-tetrahydrofolate  (intracellular)
   Genes: MetaCyc_GHKZ_182_MONOMER

458. MNXR37108_i, EC 6.3.2.17
   a tetrahydrofolate-glutamate + ATP + L-glutamate ⇌ a tetrahydrofolate-glutamate + ADP + phosphate  (intracellular)
   Genes: MetaCyc_GHKZ_4613_MONOMER

459. MNXR61765_i, EC 3.4.17.21
   H2O + a peptide ⇌ a peptide + L-glutamate  (intracellular)
   Genes: MetaCyc_GHKZ_1086_MONOMER

460. MNXR61757_i, EC 3.4.14.5
   H2O + polypeptide ⇌ a peptide + dipeptide  (intracellular)
   Genes: MetaCyc_GHKZ_4261_MONOMER or MetaCyc_GHKZ_4754_MONOMER

461. MNXR61756_i, EC 3.4.14.2, 3.4.14.4, 3.4.15.1, 3.4.15.4, 3.4.15.5
   H2O + oligopeptide ⇌ a peptide + dipeptide  (intracellular)
   Genes: MetaCyc_GHKZ_1976_MONOMER or MetaCyc_GHKZ_2330_MONOMER

462. MNXR61811_i, EC 3.4.24.64
   a mitochondrial preprotein including a mitochondrial targeting sequence ⇌ a processed mitochondrial protein + a peptide  (intracellular)
   Genes: MetaCyc_GHKZ_674_MONOMER

463. MNXR61809_i, EC 3.4.24.57
   H2O + a O-sialoglycoprotein ⇌ a peptide  (intracellular)
   Genes: MetaCyc_GHKZ_3299_MONOMER

464. MNXR61813_i, EC 3.4.24.71
   big endothelin ⇌ endothelin 1 + a peptide  (intracellular)
   Genes: MetaCyc_GHKZ_3254_MONOMER

465. MNXR61968_i, EC 3.4.17.4
   H2O + C-terminal peptide glycine ⇌ glycine + a peptide  (intracellular)
   Genes: MetaCyc_GHKZ_2687_MONOMER

466. MNXR22261_i, EC 1.4.3.19
   H(+) + 2-iminoacetate + hydrogen peroxide ⇌ glycine + dioxygen  (intracellular)

467. MNXR36124_i, EC 3.4.11.2
   S-alkyl-L-cysteine + glycine ⇌ a [Cys-Gly]-S-conjugate + H2O  (intracellular)
   Genes: MetaCyc_GHKZ_2846_MONOMER

468. MNXR63160_i, EC 3.4.11.2
   H2O + 4-hydroxy-2-nonenal-[Cys-Gly] conjugate ⇌ glycine + 4-hydroxy-2-nonenal-[L-Cys] conjugate  (intracellular)

469. RXN-13907
   L-phenylalanine + 10-formyltetrahydrofolate(2-) + dioxygen ⇌ L-tyrosine zwitterion + 10-formyltetrahydrofolate-4a-carbinolamine: C20H21N7O8  (intracellular)
   Genes: MetaCyc_GHKZ_5169_MONOMER

470. L-phenylalanine,tetrahydrobiopterin:oxygen oxidoreductase(4-hydroxylating) (MNXR4244_i), EC 1.14.16.1
   5,6,7,8-tetrahydrobiopterin + dioxygen + L-phenylalanine ⇌ 4a-hydroxytetrahydrobiopterin + L-tyrosine zwitterion  (intracellular)
   Genes: MetaCyc_GHKZ_5169_MONOMER
   KEGG R07211

471. MNXR37718_i, EC 4.2.1.96
   4a-hydroxytetrahydrobiopterin ⇌ H2O + 7,8-dihydrobiopterin  (intracellular)
   Genes: MetaCyc_GHKZ_139_MONOMER

472. MNXR37719_i, EC 1.5.1.-
   5,6,7,8-tetrahydrobiopterin + NAD(+) ⇌ H(+) + NADH(2-) + 7,8-dihydrobiopterin  (intracellular)

473. MNXR9877_i, EC 3.6.1.18, 3.6.1.22, 3.6.1.9
   2 H(+) + AMP + NMNH ⇌ NADH(2-) + H2O  (intracellular)
   Genes: MetaCyc_GHKZ_2413_MONOMER or MetaCyc_GHKZ_2857_MONOMER or MetaCyc_GHKZ_4990_MONOMER or MetaCyc_GHKZ_5209_MONOMER

474. MNXR61936_i, EC 1.3.1.76
   2 H(+) + NADH(2-) + sirohydrochlorin ⇌ H(+) + precorrin-2(7-) + NAD(+)  (intracellular)
   Genes: MetaCyc_GHKZ_1102_MONOMER

475. fluoroacetaldehyde:NAD+ oxidoreductase (MNXR8037_i), EC 1.2.1.69
   H2O + fluoroacetaldehyde + NAD(+) ⇌ 2 H(+) + NADH(2-) + fluoroacetate  (intracellular)
   KEGG R07156

476. MNXR22348_i
   NADH(2-) + H2O ⇌ (6S)-6beta-hydroxy-1,4,5,6-tetrahydronicotinamide adenine dinucleotide  (intracellular)

477. MNXR22349_i
   NADH(2-) + H2O ⇌ (6R)-6beta-hydroxy-1,4,5,6-tetrahydronicotinamide adenine dinucleotide  (intracellular)

478. MNXR4977_i, EC 1.1.1.58
   H(+) + NADH(2-) + D-tagaturonate ⇌ D-altronate + NAD(+)  (intracellular)
   Genes: MetaCyc_GHKZ_2084_MONOMER or MetaCyc_GHKZ_2304_MONOMER

479. MNXR22092_i, EC 1.18.1.3
   H(+) + a reduced 2[4Fe-4s] ferredoxin + NAD(+) ⇌ NADH(2-) + an oxidized 2[4Fe-4s] ferredoxin  (intracellular)
   Genes: MetaCyc_GHKZ_444_MONOMER

480. MNXR20352_i, EC 1.18.1.3
   H(+) + 2 a reduced [2Fe-2S] ferredoxin + NAD(+) ⇌ NADH(2-) + 2 an oxidized [2Fe-2S] ferredoxin  (intracellular)
   Genes: MetaCyc_GHKZ_444_MONOMER

481. MNXR22914_i, EC 1.1.1.1
   H(+) + NADH(2-) + 3-methylthiopropanal ⇌ 3-methylthiopropanol + NAD(+)  (intracellular)
   Genes: MetaCyc_GHKZ_4875_MONOMER

482. MNXR21100_i, EC 1.1.1.1
   H(+) + NADH(2-) + 3-methoxy-4-hydroxyphenylglycolaldehyde ⇌ 3-methoxy-4-hydroxyphenylglycol + NAD(+)  (intracellular)
   Genes: MetaCyc_GHKZ_4875_MONOMER

483. RXN66-478
   phytol + NAD(+) ⇌ phytenal: C20H38O + NADH(2-) + H(+)  (intracellular)
   Genes: MetaCyc_GHKZ_4875_MONOMER

484. 3-Methylbutanol:NAD(P) oxidoreductase (MNXR16261_i), EC 1.1.1.1, 1.1.1.265
   H(+) + NADH(2-) + 3-methylbutanal ⇌ isoamylol + NAD(+)  (intracellular)
   Genes: MetaCyc_GHKZ_4875_MONOMER
   KEGG R05685

485. MNXR22689_i, EC 1.1.1.1
   H(+) + NADH(2-) + 3-indoleglycolaldehyde ⇌ NAD(+) + indole-3-glycol  (intracellular)
   Genes: MetaCyc_GHKZ_4875_MONOMER

486. MNXR22908_i, EC 1.1.1.1
   H(+) + NADH(2-) + 2-methylbutanal ⇌ 2-methylbutan-1-ol + NAD(+)  (intracellular)
   Genes: MetaCyc_GHKZ_4875_MONOMER

487. MNXR21032_i, EC 1.1.1.1
   H(+) + NADH(2-) + (5-hydroxyindol-3-yl)acetaldehyde ⇌ NAD(+) + 5-hydroxytryptophol  (intracellular)
   Genes: MetaCyc_GHKZ_4875_MONOMER

488. MNXR61624_i, EC 1.2.1.-
   CoA + 4-methyl-2-oxopentanoate + NAD(+) ⇌ NADH(2-) + CO(2) + isovaleryl-CoA  (intracellular)
   Genes: MetaCyc_GHKZ_3028_MONOMER

489. MNXR62871_i, EC 4.1.1.-
   H(+) + 3-oxo monocarboxylic acid ⇌ CO(2) + methyl ketone  (intracellular)

490. MNXR55224_i, EC 2.5.1.74
   H(+) + 1,4-dihydroxy-2-naphthoate + all-trans-Octaprenyl diphosphate ⇌ diphosphate(3-) + CO(2) + 2-demethylmenaquinol-8  (intracellular)
   Genes: MetaCyc_GHKZ_1026_MONOMER

491. MNXR710_i, EC 2.1.1.163
   H(+) + S-adenosyl-L-homocysteine + menaquinol-8 ⇌ S-adenosyl-L-methionine + 2-demethylmenaquinol-8  (intracellular)
   Genes: MetaCyc_GHKZ_5732_MONOMER or MetaCyc_GHKZ_1557_MONOMER or MetaCyc_GHKZ_1740_MONOMER or MetaCyc_GHKZ_4818_MONOMER

492. S-adenosyl-L-methionine:fluoride adenosyltransferase (MNXR8095_i), EC 2.5.1.63
   5'-deoxy-5'-fluoroadenosine + L-methionine zwitterion ⇌ S-adenosyl-L-methionine + fluoride  (intracellular)
   Genes: MetaCyc_GHKZ_2511_MONOMER
   KEGG R09637

493. MNXR21572_i, EC 2.1.1.170
   N7-methylguanine527 in 16S rRNA + S-adenosyl-L-homocysteine ⇌ guanine527 in 16S rRNA + S-adenosyl-L-methionine  (intracellular)
   Genes: MetaCyc_GHKZ_780_MONOMER

494. MNXR57541_i, EC 2.1.1.221
   H(+) + S-adenosyl-L-homocysteine + N1-methylguanine9 in tRNA ⇌ guanine9 in tRNA + S-adenosyl-L-methionine  (intracellular)
   Genes: MetaCyc_GHKZ_4130_MONOMER

495. MNXR57540_i, EC 2.1.1.228
   H(+) + S-adenosyl-L-homocysteine + N1-methylguanine37 in tRNA ⇌ guanine37 in tRNA + S-adenosyl-L-methionine  (intracellular)
   Genes: MetaCyc_GHKZ_4130_MONOMER

496. MNXR62231_i
   2-Hydroxymuconate semialdehyde + CO(2) ⇌ H(+) + H(+) + 2-hydroxy-5-carboxymuconate-6-semialdehyde  (intracellular)

497. MNXR21085_i
   H(+) + 2-hydroxy-5-carboxymuconate-6-semialdehyde ⇌ 3,4-dihydroxybenzoate + dioxygen  (intracellular)

498. Octane,reduced-rubredoxin:oxygen 1-oxidoreductase (MNXR20110_i), EC 1.14.15.3
   H2O + octan-1-ol + an oxidized rubredoxin ⇌ dioxygen + octane + a reduced rubredoxin  (intracellular)
   Genes: MetaCyc_GHKZ_1400_MONOMER
   KEGG R02879

499. xylitol:oxygen oxidoreductase (MNXR17177_i), EC 1.1.3.41
   dioxygen + xylitol ⇌ hydrogen peroxide + alpha-D-xylose  (intracellular)
   Genes: MetaCyc_GHKZ_5652_MONOMER
   KEGG R07152

500. MNXR63840_i, EC 1.1.3.41
   dioxygen + polyol ⇌ hydrogen peroxide + an aldose  (intracellular)
   Genes: MetaCyc_GHKZ_5652_MONOMER

501. MNXR4368_i, EC 1.5.3.11, 1.5.3.16
   H2O + dioxygen + N(1)-acetylsperminium(3+) ⇌ hydrogen peroxide + 3-ammoniopropanal + N(1)-acetylspermidine  (intracellular)
   Genes: MetaCyc_GHKZ_4495_MONOMER

502. N1-acetylspermidine:oxygen oxidoreductase (3-acetamidopropanal-forming) (MNXR8968_i), EC 1.5.3.13, 1.5.3.17
   H2O + dioxygen + N(1)-acetylspermidine ⇌ putrescine + hydrogen peroxide + 3-acetamidopropanal  (intracellular)
   Genes: MetaCyc_GHKZ_4495_MONOMER
   KEGG R09074

503. N1-acetylspermine:oxygen oxidoreductase (3-acetamidopropanal-forming) (MNXR8967_i), EC 1.5.3.13, 1.5.3.17
   H2O + dioxygen + N(1)-acetylsperminium(3+) ⇌ spermidine(3+) + hydrogen peroxide + 3-acetamidopropanal  (intracellular)
   Genes: MetaCyc_GHKZ_4495_MONOMER
   KEGG R03899

504. superoxide:superoxide oxidoreductase (MNXR4893_i), EC 1.15.1.1
   2 H(+) + 2 superoxide ⇌ hydrogen peroxide + dioxygen  (intracellular)
   Genes: MetaCyc_GHKZ_1951_MONOMER or MetaCyc_GHKZ_2016_MONOMER
   KEGG R00275

505. MNXR22215_i
   2 Fe(2+) + 2 dioxygen ⇌ 2 Fe(3+) + 2 superoxide  (intracellular)

506. MNXR62621_i
   H(+) + Fe(2+) + hydrogen peroxide ⇌ Fe(3+) + H2O + hydroxyl  (intracellular)

507. MNXR62372_i
   H(+) + 8-oxo-dGTP ⇌ dGTP(3-) + hydroxyl  (intracellular)

508. MNXR62371_i
   H(+) + 8-oxo-GTP ⇌ GTP + hydroxyl  (intracellular)

509. MNXR22199_i, EC 1.3.3.6
   a cis-5-enoyl-CoA + dioxygen ⇌ a trans2,cis-5-dienoyl-CoA + hydrogen peroxide  (intracellular)
   Genes: MetaCyc_GHKZ_2284_MONOMER

510. MNXR20070_i, EC 1.3.3.6
   dioxygen + acyl-CoA ⇌ hydrogen peroxide + a trans-2-enoyl-CoA  (intracellular)
   Genes: MetaCyc_GHKZ_2284_MONOMER

511. MNXR22911_i, EC 4.2.1.119
   H2O + a trans-2-enoyl-CoA ⇌ a (3R)-3-hydroxyacyl-CoA  (intracellular)
   Genes: MetaCyc_GHKZ_226_MONOMER or MetaCyc_GHKZ_517_MONOMER or MetaCyc_GHKZ_1413_MONOMER or MetaCyc_GHKZ_4358_MONOMER or MetaCyc_GHKZ_5640_MONOMER

512. MNXR22956_i, EC 4.2.1.17
   a cis-2-enoyl-CoA + H2O ⇌ a (3R)-3-hydroxyacyl-CoA  (intracellular)
   Genes: MetaCyc_GHKZ_226_MONOMER or MetaCyc_GHKZ_517_MONOMER or MetaCyc_GHKZ_1413_MONOMER or MetaCyc_GHKZ_4358_MONOMER or MetaCyc_GHKZ_5640_MONOMER or MetaCyc_GHKZ_2256_MONOMER

513. MNXR20332_i, EC 5.3.3.8
   a cis-3-enoyl-CoA ⇌ a trans-2-enoyl-CoA  (intracellular)
   Genes: MetaCyc_GHKZ_5566_MONOMER

514. MNXR62267_i, EC 1.3.3.6
   dioxygen + a 2,3,4-saturated fatty acyl CoA ⇌ hydrogen peroxide + a trans-2-enoyl-CoA  (intracellular)

515. MNXR22990_i, EC 1.3.1.34
   H(+) + NADPH + a trans-2,trans-4-dienoyl-CoA ⇌ a trans-2-enoyl-CoA + NADP(+)  (intracellular)
   Genes: MetaCyc_GHKZ_4357_MONOMER

516. MNXR22202_i, EC 1.3.1.34
   NADPH + a trans-2,trans-4-dienoyl-CoA ⇌ NADP(+) + a trans-3-enoyl-CoA  (intracellular)
   Genes: MetaCyc_GHKZ_4357_MONOMER

517. MNXR22954_i, EC 1.3.1.34
   H(+) + NADP(+) + a trans-3-enoyl-CoA ⇌ a 2-trans-4-cis-dienoyl-CoA + NADPH  (intracellular)
   Genes: MetaCyc_GHKZ_4357_MONOMER

518. MNXR20999_i, EC 1.3.3.6
   dioxygen + OPC4-CoA ⇌ hydrogen peroxide + OPC4-trans-2-enoyl-CoA  (intracellular)
   Genes: MetaCyc_GHKZ_2284_MONOMER

519. MNXR20998_i, EC 1.3.3.6
   dioxygen + OPC6-CoA ⇌ hydrogen peroxide + OPC6-trans-2-enoyl-CoA  (intracellular)
   Genes: MetaCyc_GHKZ_2284_MONOMER

520. MNXR20997_i, EC 1.3.3.6
   dioxygen + OPC8-CoA ⇌ hydrogen peroxide + OPC8-trans-2-enoyl-CoA  (intracellular)
   Genes: MetaCyc_GHKZ_2284_MONOMER

521. MNXR22297_i, EC 1.3.3.6
   hydrogen peroxide + trans-oct-2-enoyl-CoA ⇌ octanoyl-CoA(4-) + dioxygen  (intracellular)

522. MNXR57632_i, EC 1.13.99.1
   H(+) + H2O + D-glucuronate ⇌ myo-inositol + dioxygen  (intracellular)
   Genes: MetaCyc_GHKZ_5491_MONOMER

523. linalool,NADH:oxygen oxidoreductase (8-hydroxylating) (MNXR15652_i), EC 1.14.13.-, 1.14.13.151
   H(+) + NADH(2-) + linalool + dioxygen ⇌ (6E)-8-hydroxylinalool + H2O + NAD(+)  (intracellular)
   Genes: MetaCyc_GHKZ_452_MONOMER
   KEGG R04366

524. linalool,NADH:oxygen oxidoreductase (8-hydroxylating) (MNXR19109_i), EC 1.14.13.151
   3 H2O + (6E)-8-oxolinalool + 2 NAD(+) ⇌ 2 H(+) + 2 NADH(2-) + linalool + 2 dioxygen  (intracellular)
   Genes: MetaCyc_GHKZ_452_MONOMER
   KEGG R09925

525. MNXR2041_i, EC 6.2.1.2, 6.2.1.3
   diphosphate(3-) + AMP + octanoyl-CoA(4-) ⇌ CoA + ATP + octanoate  (intracellular)

526. MNXR24112_i, EC 1.2.4.1
   H(+) + pyruvate + a [pyruvate dehydrogenase E2 protein] N6-lipoyl-L-lysine ⇌ CO(2) + a [pyruvate dehydrogenase E2 protein] N6-S-acetyldihydrolipoyl-L-lysine  (intracellular)
   Genes: MetaCyc_GHKZ_722_MONOMER or MetaCyc_GHKZ_5499_MONOMER

527. MNXR62612_i
   Thiamine diphosphate + a [pyruvate dehydrogenase E2 protein] N6-S-acetyldihydrolipoyl-L-lysine ⇌ a [pyruvate dehydrogenase E2 protein] N6-lipoyl-L-lysine + 2-Hydroxyethyl-ThPP  (intracellular)
   Genes: MetaCyc_GHKZ_722_MONOMER or MetaCyc_GHKZ_5499_MONOMER

528. 2-Acetolactate pyruvate-lyase (carboxylating) (MNXR56370_i), EC 2.2.1.6
   pyruvate + 2-Hydroxyethyl-ThPP ⇌ H(+) + 2-acetyllactate + Thiamine diphosphate  (intracellular)
   Genes: Runsl_0756 or Runsl_0757
   KEGG R03050, R04672

529. MNXR57101_i, EC 2.7.6.2
   H(+) + AMP + Thiamine diphosphate ⇌ ATP + thiamine(1+)  (intracellular)
   Genes: MetaCyc_GHKZ_3539_MONOMER

530. MNXR5047_i, EC 3.1.3.2
   H2O + thiamine(1+) monophosphate(2-) ⇌ thiamine(1+) + phosphate  (intracellular)
   Genes: MetaCyc_GHKZ_4585_MONOMER

531. MNXR64061_i, EC 6.4.1.3
   H(+) + 2-carboxyl-cerotoyl-CoA ⇌ hexacosanoyl-CoA + CO(2)  (intracellular)
   Genes: MetaCyc_GHKZ_3187_MONOMER

532. MNXR64076_i, EC 2.3.1.179
   a cis,cis-delta15,27-C46:2-[acp] + a malonyl-[acp] ⇌ a cis,cis-delta17,29-3-oxo-C48:2-[acp] + CO(2) + holo-[acyl-carrier protein]  (intracellular)
   Genes: MetaCyc_GHKZ_732_MONOMER

533. MNXR37887_i, EC 3.1.2.14
   H2O + a palmitoyl-[acp] ⇌ H(+) + palmitate + holo-[acyl-carrier protein]  (intracellular)

534. MNXR64048_i, EC 2.3.1.179
   a cis,cis-delta5,23-C42:2-[acp] + a malonyl-[acp] ⇌ a cis,cis-delta7,25-3-oxo-C44:2-[acp] + CO(2) + holo-[acyl-carrier protein]  (intracellular)
   Genes: MetaCyc_GHKZ_732_MONOMER

535. MNXR64088_i, EC 2.3.1.179
   a cis,cis-delta5,17-C36:2-[acp] + a malonyl-[acp] ⇌ a cis,cis-delta7,19-3-oxo-C38:2-[acp] + CO(2) + holo-[acyl-carrier protein]  (intracellular)
   Genes: MetaCyc_GHKZ_732_MONOMER

536. MNXR64071_i, EC 2.3.1.179
   a malonyl-[acp] + a cis,cis-delta19-37-C56:2-[acp] ⇌ a cis,cis-delta21,39-3-oxo-C58:2-[acp] + CO(2) + holo-[acyl-carrier protein]  (intracellular)
   Genes: MetaCyc_GHKZ_732_MONOMER

537. MNXR64082_i, EC 2.3.1.179
   a cis,cis-delta11,29-3-oxo-C48:2-[acp] + CO(2) + holo-[acyl-carrier protein] ⇌ a cis,cis-delta9,27-C46:2-[acp] + a malonyl-[acp]  (intracellular)
   Genes: MetaCyc_GHKZ_732_MONOMER

538. MNXR64069_i, EC 2.3.1.179
   a cis,cis-delta7,25-C44:2-[acp] + a malonyl-[acp] ⇌ a cis,cis-delta9,27-3-oxo-C46:2-[acp] + CO(2) + holo-[acyl-carrier protein]  (intracellular)
   Genes: MetaCyc_GHKZ_732_MONOMER

539. MNXR64016_i, EC 2.3.1.179
   a cis,cis-delta13,31-C50:2-[acp] + a malonyl-[acp] ⇌ a cis,cis-delta15,33-3-oxo-C52:2-[acp] + CO(2) + holo-[acyl-carrier protein]  (intracellular)
   Genes: MetaCyc_GHKZ_732_MONOMER

540. MNXR64070_i, EC 2.3.1.179
   a cis,cis-delta11,23-3-oxo-C42:2-[acp] + CO(2) + holo-[acyl-carrier protein] ⇌ a cis,cis-delta9,21-C40:2-[acp] + a malonyl-[acp]  (intracellular)
   Genes: MetaCyc_GHKZ_732_MONOMER

541. MNXR64081_i, EC 2.3.1.179
   a cis,cis-delta3,21-C40:2-[acp] + a malonyl-[acp] ⇌ a cis,cis-delta5,23-3-oxo-C42:2-[acp] + CO(2) + holo-[acyl-carrier protein]  (intracellular)
   Genes: MetaCyc_GHKZ_732_MONOMER

542. MNXR64090_i, EC 2.3.1.179
   a cis,cis-delta15,33-C52:2-[acp] + a malonyl-[acp] ⇌ a cis,cis-delta17,35-3-oxo-C54:2-[acp] + CO(2) + holo-[acyl-carrier protein]  (intracellular)
   Genes: MetaCyc_GHKZ_732_MONOMER

543. MNXR64030_i, EC 2.3.1.179
   a cis,cis-delta3,15-C34:2-[acp] + a malonyl-[acp] ⇌ a cis,cis-delta5,17-3-oxo-C36:2-[acp] + CO(2) + holo-[acyl-carrier protein]  (intracellular)
   Genes: MetaCyc_GHKZ_732_MONOMER

544. MNXR63860_i, EC 2.7.7.77
   H(+) + MoO2-molybdopterin cofactor + GTP ⇌ diphosphate(3-) + Mo(VI)-molybdopterin guanine dinucleotide  (intracellular)
   Genes: MetaCyc_GHKZ_2186_MONOMER

545. diphosphate phosphohydrolase (MNXR4373_i), EC 3.6.1.1
   H(+) + 2 phosphate ⇌ diphosphate(3-) + H2O  (intracellular)
   Genes: MetaCyc_GHKZ_22_MONOMER or MetaCyc_GHKZ_3124_MONOMER
   KEGG R00004

546. MNXR63935_i, EC 2.5.1.75
   Dimethylallyl diphosphate + polynucleotide ⇌ diphosphate(3-) + a tRNA containing N6-dimethylallyladenosine  (intracellular)
   Genes: MetaCyc_GHKZ_4830_MONOMER or MetaCyc_GHKZ_5610_MONOMER

547. MNXR14612_i, EC 2.7.7.48, 2.7.7.6
   diphosphate(3-) + RNA ⇌ RNA + ribonucleoside triphosphate  (intracellular)
   Genes: MetaCyc_GHKZ_1686_MONOMER or MetaCyc_GHKZ_1842_MONOMER or MetaCyc_GHKZ_1843_MONOMER

548. MNXR17217_i, EC 2.7.7.56, 2.7.7.8
   RNA + ribonucleoside diphosphate ⇌ RNA + phosphate  (intracellular)
   Genes: MetaCyc_GHKZ_4689_MONOMER

549. MNXR61660_i, EC 3.1.27.1, 3.1.27.5
   RNA + H2O ⇌ a 3' phosphooligonucleotide + nucleoside 3'-phosphate  (intracellular)
   Genes: MetaCyc_GHKZ_4423_MONOMER

550. Nucleoside-2',3'-cyclic-phosphate 3'-nucleotidohydrolase (MNXR56468_i), EC 3.1.4.16
   H2O + a nucleoside 2',3'-cyclic phosphate ⇌ H(+) + nucleoside 3'-phosphate  (intracellular)
   Genes: MetaCyc_GHKZ_2090_MONOMER
   KEGG R03423

551. NTP phosphohydrolase (MNXR6657_i), EC 3.6.1.15, 3.6.4.13
   H2O + ribonucleoside triphosphate ⇌ 2 H(+) + ribonucleoside diphosphate + phosphate  (intracellular)
   Genes: MetaCyc_GHKZ_2403_MONOMER
   KEGG R02319

552. ATP:nucleoside-diphosphate phosphotransferase (MNXR8314_i), EC 2.7.4.6
   H(+) + ATP + ribonucleoside diphosphate ⇌ ribonucleoside triphosphate + ADP  (intracellular)
   Genes: MetaCyc_GHKZ_2399_MONOMER
   KEGG R00331

553. 2'-Deoxyribonucleoside diphosphate:oxidized-thioredoxin 2'-oxidoreductase (MNXR7457_i), EC 1.17.4.1
   thioredoxin + ribonucleoside diphosphate ⇌ thioredoxin disulfide + H2O + 2'-deoxyribonucleoside diphosphate  (intracellular)
   Genes: MetaCyc_GHKZ_162_MONOMER or MetaCyc_GHKZ_1033_MONOMER
   KEGG R04294

554. MNXR63596_i, EC 1.8.4.11
   thioredoxin + a protein-L-methionine-(S)-S-oxide ⇌ thioredoxin disulfide + H2O + L-methionine zwitterion  (intracellular)
   Genes: MetaCyc_GHKZ_2027_MONOMER

555. MNXR61474_i, EC 1.8.4.12
   thioredoxin + a protein-L-methionine-(R)-S-oxide ⇌ thioredoxin disulfide + H2O + L-methionine zwitterion  (intracellular)
   Genes: MetaCyc_GHKZ_986_MONOMER or MetaCyc_GHKZ_4655_MONOMER

556. O-acetyl-L-homoserine:methanethiol 3-amino-3-carboxypropyltransferase (MNXR585_i), EC 2.5.1.49, 4.2.99.10
   H(+) + acetate + L-methionine zwitterion ⇌ methanethiol + O-acetyl-L-homoserine zwitterion  (intracellular)
   Genes: MetaCyc_GHKZ_513_MONOMER or MetaCyc_GHKZ_4836_MONOMER
   KEGG R00651

557. RXN-14007
   1-methylthio-xylulose 5-phosphate: C6H11O7PS + 2 H(+) ⇌ 1-deoxy-D-xylulose 5-phosphate(2-) + methanethiol  (intracellular)

558. MNXR64198_i
   thioredoxin ⇌ thioredoxin disulfide + 2 e(-)  (intracellular)

559. MNXR37999_i, EC 2.7.7.56
   ribonucleoside diphosphate + a tRNA precursor with a 5' extension ⇌ a tRNA precursor with a 5' extension and a short 3' extension + phosphate  (intracellular)

560. MNXR37998_i, EC 3.1.13.1
   a tRNA precursor with a 5' extension and a long 3' trailer ⇌ a tRNA precursor with a 5' extension and a short 3' extension + a nucleoside monophosphate  (intracellular)
   Genes: MetaCyc_GHKZ_4423_MONOMER or MetaCyc_GHKZ_1310_MONOMER

561. MNXR24313_i, EC 3.1.26.12
   a polycistronic tRNA precursor ⇌ a tRNA precursor with a 5' extension and a short 3' extension + a polycistronic tRNA precursor  (intracellular)
   Genes: MetaCyc_GHKZ_4423_MONOMER

562. MNXR19665_i, EC 3.1.26.5
   a tRNA precursor with a 5' extension and a short 3' extension ⇌ a single-stranded RNA + a tRNA precursor with a short 3' extension  (intracellular)
   Genes: MetaCyc_GHKZ_1427_MONOMER or MetaCyc_GHKZ_4423_MONOMER

563. MNXR19661_i, EC 3.1.26.12
   RNase E degradation substrate mRNA ⇌ a single-stranded RNA  (intracellular)
   Genes: MetaCyc_GHKZ_4423_MONOMER

564. MNXR24321_i, EC 3.1.26.12
   RNase E mRNA processing substrate ⇌ RNase E processing product mRNA + a single-stranded RNA  (intracellular)
   Genes: MetaCyc_GHKZ_4423_MONOMER

565. MNXR24322_i, EC 3.1.26.12
   5S rRNA + 2 a single-stranded RNA ⇌ 9S rRNA  (intracellular)
   Genes: MetaCyc_GHKZ_4423_MONOMER

566. MNXR24308_i, EC 3.1.26.5
   a tRNA precursor with a 5' extension ⇌ a single-stranded RNA + an uncharged tRNA  (intracellular)
   Genes: MetaCyc_GHKZ_4423_MONOMER

567. MNXR24323_i, EC 3.1.26.12
   RNase G degradation substrate mRNA ⇌ 2 a single-stranded RNA  (intracellular)
   Genes: MetaCyc_GHKZ_4423_MONOMER

568. MNXR19663_i, EC 3.1.26.3
   RNase III mRNA processing substrate ⇌ RNase III processing product mRNA + 2 a single-stranded RNA  (intracellular)
   Genes: MetaCyc_GHKZ_4423_MONOMER or MetaCyc_GHKZ_733_MONOMER

569. MNXR38002_i, EC 3.1.13.5
   a tRNA precursor with a short 3' extension ⇌ an uncharged tRNA + a nucleoside monophosphate  (intracellular)

570. MNXR38000_i, EC 2.7.7.56
   ribonucleoside diphosphate + an uncharged tRNA ⇌ a tRNA precursor with a short 3' extension + phosphate  (intracellular)

571. MNXR37944_i, EC 3.1.13.1
   a tRNA precursor with a 5' extension and a long 3' trailer ⇌ a tRNA precursor with a 5' extension + a nucleoside monophosphate  (intracellular)
   Genes: MetaCyc_GHKZ_1310_MONOMER

572. MNXR38001_i, EC 3.1.13.5
   a tRNA precursor with a 5' extension and a short 3' extension ⇌ a tRNA precursor with a 5' extension + a nucleoside monophosphate  (intracellular)

573. MNXR38004_i, EC 3.1.13.1
   a nucleoside monophosphate ⇌ mutated tRNA  (intracellular)
   Genes: MetaCyc_GHKZ_1310_MONOMER

574. MNXR36848_i, EC 3.1.13.1
   a nucleoside monophosphate ⇌ RNase II degradation substrate mRNA  (intracellular)
   Genes: MetaCyc_GHKZ_4423_MONOMER or MetaCyc_GHKZ_1310_MONOMER

575. MNXR62054_i, EC 3.6.1.9
   H2O + a dinucleotide (nucleic acid) ⇌ 2 H(+) + 2 a nucleoside monophosphate  (intracellular)
   Genes: MetaCyc_GHKZ_2413_MONOMER or MetaCyc_GHKZ_2857_MONOMER or MetaCyc_GHKZ_4990_MONOMER or MetaCyc_GHKZ_5209_MONOMER

576. 5'-ribonucleotide phosphohydrolase (MNXR36394_i), EC 3.1.3.31, 3.1.3.5
   H2O + a nucleoside monophosphate ⇌ ribonucleoside + phosphate  (intracellular)
   Genes: MetaCyc_GHKZ_3176_MONOMER or MetaCyc_GHKZ_5960_MONOMER or MetaCyc_GHKZ_3177_MONOMER or MetaCyc_GHKZ_3872_MONOMER
   KEGG R07297

577. MNXR36846_i, EC 3.1.11.2
   DNA ⇌ DNA + a nucleoside monophosphate  (intracellular)
   Genes: MetaCyc_GHKZ_820_MONOMER

578. MNXR61655_i, EC 3.1.26.4
   H2O + a RNA-DNA hybrid ⇌ DNA + a nucleoside monophosphate  (intracellular)
   Genes: MetaCyc_GHKZ_1505_MONOMER

579. MNXR61738_i, EC 3.2.2.21
   DNA + an alkylated nucleobase ⇌ an alkylated DNA + H2O  (intracellular)
   Genes: MetaCyc_GHKZ_5151_MONOMER

580. MNXR61646_i, EC 3.1.21.4, 3.1.21.5
   H2O + DNA ⇌ a double stranded DNA with 5'-terminal phosphate  (intracellular)
   Genes: MetaCyc_GHKZ_4453_MONOMER or MetaCyc_GHKZ_5141_MONOMER

581. MNXR36856_i, EC 3.1.21.3
   ATP + DNA ⇌ ADP + a double stranded DNA with 5'-terminal phosphate + phosphate  (intracellular)
   Genes: MetaCyc_GHKZ_3370_MONOMER or MetaCyc_GHKZ_3924_MONOMER

582. MNXR61647_i, EC 3.1.21.7
   H2O + DNA ⇌ a 5'-phospho terminated DNA + a 3'-hydroxy terminated DNA  (intracellular)
   Genes: MetaCyc_GHKZ_1046_MONOMER

583. Deoxynucleoside triphosphate:DNA deoxynucleotidyltransferase (MNXR59141_i), EC 2.7.7.31, 2.7.7.49, 2.7.7.7
   2'-deoxyribonucleoside triphosphate + DNA ⇌ diphosphate(3-) + DNA  (intracellular)
   Genes: MetaCyc_GHKZ_3327_MONOMER or MetaCyc_GHKZ_1855_MONOMER or MetaCyc_GHKZ_2093_MONOMER or MetaCyc_GHKZ_5450_MONOMER or MetaCyc_GHKZ_5614_MONOMER or MetaCyc_GHKZ_1446_MONOMER or MetaCyc_GHKZ_3119_MONOMER or MetaCyc_GHKZ_3694_MONOMER or MetaCyc_GHKZ_3942_MONOMER or MetaCyc_GHKZ_5369_MONOMER or MetaCyc_GHKZ_6004_MONOMER
   KEGG R00379

584. MNXR36914_i, EC 3.2.2.23
   DNA + 2,6-diamino-5-formamido-4-hydroxypyrimidine ⇌ a DNA containing ring-opened 7-methylguanine + H2O  (intracellular)
   Genes: MetaCyc_GHKZ_1529_MONOMER

585. MNXR20176_i, EC 6.3.4.15
   a biotinylated [BCCP monomer] + diphosphate(3-) + AMP ⇌ a [biotin-carboxyl-carrier protein monomer] + ATP + biotin  (intracellular)
   Genes: MetaCyc_GHKZ_3172_MONOMER

586. MNXR63945_i, EC 3.1.7.2
   H(+) + diphosphate(3-) + GTP ⇌ H(+) + guanosine 3'-diphosphate 5'-triphosphate + H2O  (intracellular)
   Genes: MetaCyc_GHKZ_3616_MONOMER

587. MNXR24304_i, EC 2.1.3.-
   diphosphate(3-) + AMP + MONOMER0-4166 + phosphate ⇌ carbamoyl phosphate(2-) + EG10487-MONOMER + ATP  (intracellular)
   Genes: MetaCyc_GHKZ_5721_MONOMER

588. RXN66-483
   a 2-methyl branched 2,3,4-saturated fatty acid: + CoA + ATP ⇌ a 2-methyl branched 2,3,4-saturated fatty acyl-CoA: + diphosphate(3-) + AMP  (intracellular)
   Genes: MetaCyc_GHKZ_170_MONOMER or MetaCyc_GHKZ_516_MONOMER or MetaCyc_GHKZ_1947_MONOMER or MetaCyc_GHKZ_2193_MONOMER or MetaCyc_GHKZ_5547_MONOMER

589. GTP:GTP guanylyltransferase (MNXR8828_i), EC 2.7.7.65
   2 diphosphate(3-) + c-di-GMP(2-) ⇌ 2 GTP  (intracellular)
   Genes: MetaCyc_GHKZ_5866_MONOMER
   KEGG R08057

590. MNXR2015_i, EC 6.2.1.3
   diphosphate(3-) + AMP + linoleoyl-CoA(4-) ⇌ CoA + linoleate + ATP  (intracellular)
   Genes: MetaCyc_GHKZ_170_MONOMER or MetaCyc_GHKZ_516_MONOMER or MetaCyc_GHKZ_1947_MONOMER or MetaCyc_GHKZ_2193_MONOMER or MetaCyc_GHKZ_5547_MONOMER

591. MNXR22988_i, EC 6.2.1.3
   diphosphate(3-) + AMP + acyl-CoA ⇌ CoA + ATP + oleate  (intracellular)
   Genes: MetaCyc_GHKZ_170_MONOMER or MetaCyc_GHKZ_516_MONOMER or MetaCyc_GHKZ_1947_MONOMER or MetaCyc_GHKZ_2193_MONOMER or MetaCyc_GHKZ_5547_MONOMER

592. MNXR22237_i, EC 3.1.1.1
   H2O + an all-trans-retinyl ester ⇌ oleate + all-trans-retinol  (intracellular)
   Genes: MetaCyc_GHKZ_498_MONOMER or MetaCyc_GHKZ_501_MONOMER or MetaCyc_GHKZ_1347_MONOMER or MetaCyc_GHKZ_1565_MONOMER or MetaCyc_GHKZ_4053_MONOMER or MetaCyc_GHKZ_4907_MONOMER or MetaCyc_GHKZ_4285_MONOMER

593. MNXR2010_i, EC 6.2.1.3
   diphosphate(3-) + AMP + oleoyl-CoA(4-) ⇌ CoA + ATP + oleate  (intracellular)
   Genes: MetaCyc_GHKZ_170_MONOMER or MetaCyc_GHKZ_516_MONOMER or MetaCyc_GHKZ_1947_MONOMER or MetaCyc_GHKZ_2193_MONOMER or MetaCyc_GHKZ_5547_MONOMER